Propanoate metabolism in Acetoanaerobium sticklandii
Subsystem of KBase model GCF_000196455.1, a genome-scale metabolic model of Acetoanaerobium sticklandii. It holds 3 reactions and 3 genes.
The model file names no subsystems; reactions are grouped by the subsystem or pathway that their identifiers have in BiGG, VMH, KEGG or MetaCyc, so a group may be only a fragment of its pathway.

1. propanoyl-CoA:formate C-propanoyltransferase (rxn04794_c0), EC 2.3.1.-, 2.3.1.54
   CoA + 2-Oxobutyrate <-> Formate + Propionyl-CoA  (cytosol)
   Genes: CLOST_RS12105

2. glycerone-phosphate phosphate-lyase (methylglyoxal-forming) (rxn00748_c0), EC 4.2.3.3
   Glycerone-phosphate -> Phosphate + 2-Oxopropanal  (cytosol)
   Genes: CLOST_RS07090

3. ATP:propanoate phosphotransferase (rxn00985_c0), EC 2.7.2.1, 2.7.2.15
   ATP + Propionate <-> ADP + Propionyl phosphate  (cytosol)
   Genes: CLOST_RS06925

Genes: CLOST_RS12105, CLOST_RS07090, CLOST_RS06925